Reactions with no subsystem in Lactobacillus crispatus (part 1 of 2)
Subsystem of Lactobacillus crispatus strain PSS7772C (Tjmoutinho/Lactobacillus), a genome-scale metabolic model of Lactobacillus crispatus. It holds 252 reactions and 186 genes.

reaction | equation | compartment | EC | gene rule | PMID
N-Acyl-L-aspartate amidohydrolase | H2O + N-Acyl-L-aspartate <-> L-Aspartate + Carboxylic acid | cytosol | 3.5.1.15 | 47770__SBML_DOT$SBML_DOT__peg_._1344 | -
aminopeptidase | H2O + gly-asp-L <-> Glycine + L-Aspartate | cytosol | 3.4.13.18 | 47770__SBML_DOT$SBML_DOT__peg_._156 or 47770__SBML_DOT$SBML_DOT__peg_._1405 | -
Gly-Phe aminopeptidase | H2O + Gly-Phe <-> Glycine + L-Phenylalanine | cytosol | 3.4.11.2 | 47770__SBML_DOT$SBML_DOT__peg_._156 or 47770__SBML_DOT$SBML_DOT__peg_._1405 | -
aminopeptidase | H2O + L-alanylglycine <-> Glycine + L-Alanine | cytosol | 3.4.13.18 | 47770__SBML_DOT$SBML_DOT__peg_._156 or 47770__SBML_DOT$SBML_DOT__peg_._1405 | -
Gly-Try aminopeptidase | H2O + Gly-Tyr <-> Glycine + L-Tyrosine | cytosol | 3.4.11.2 | 47770__SBML_DOT$SBML_DOT__peg_._156 or 47770__SBML_DOT$SBML_DOT__peg_._1405 | -
aminopeptidase | H2O + Gly-Gln <-> Glycine + L-Glutamine | cytosol | 3.4.13.18 | 47770__SBML_DOT$SBML_DOT__peg_._156 or 47770__SBML_DOT$SBML_DOT__peg_._1405 | -
Gly-Cys aminopeptidase | H2O + Gly-Cys <-> Glycine + L-Cysteine | cytosol | 3.4.11.2 | 47770__SBML_DOT$SBML_DOT__peg_._156 or 47770__SBML_DOT$SBML_DOT__peg_._1405 | -
methionyl aminopeptidase | H2O + gly-glu-L <-> L-Glutamate + Glycine | cytosol | - | 47770__SBML_DOT$SBML_DOT__peg_._156 or 47770__SBML_DOT$SBML_DOT__peg_._1405 | -
10-Formyltetrahydrofolate:L-glutamate ligase (ADP-forming) | ATP + L-Glutamate + 10-Formyltetrahydrofolate -> ADP + Phosphate + H+ + 10-Formyl-THF-L-glutamate | cytosol | 6.3.2.12, 6.3.2.17 | 47770__SBML_DOT$SBML_DOT__peg_._1694 and 47770__SBML_DOT$SBML_DOT__peg_._1694 | -
methionyl aminopeptidase | H2O + ala-L-glu-L <-> L-Glutamate + L-Alanine | cytosol | - | 47770__SBML_DOT$SBML_DOT__peg_._156 or 47770__SBML_DOT$SBML_DOT__peg_._1405 | -
4-Hydroxy-L-glutamate:2-oxoglutarate aminotransferase | 2-Oxoglutarate + 4-Hydroxy-L-glutamate <-> L-Glutamate + 4-Hydroxy-2-oxoglutarate | cytosol | 2.6.1.23 | 47770__SBML_DOT$SBML_DOT__peg_._2207 | -
ATP:L-glutamate 1-phosphotransferase | ATP + L-Glutamate + H+ <-> ADP + L-Glutamyl 1-phosphate | cytosol | 2.7.2.13 | 47770__SBML_DOT$SBML_DOT__peg_._2339 | -
GramPositiveBiomass auto biomass | 41.2914 ATP + 0.00793966 NAD + 0.00793966 NADP + 0.00793966 CoA + 0.00793966 FAD + 0.00793966 Pyridoxal phosphate + 0.00793966 S-Adenosyl-L-methionine + 0.261005 L-Glutamate + 0.00793966 Heme + 0.00793966 Mn2+ + 0.409331 Glycine + 0.00793966 Zn2+ + 0.267561 L-Alanine + 0.0424026 GTP + 0.323695 L-Lysine + 0.148326 L-Aspartate + 0.00793966 GSH + 0.00793966 Sulfate + 0.193398 L-Arginine + 0.0261242 CTP + 0.261005 L-Glutamine + 0.216753 L-Serine + 0.00793966 TPP + 0.00793966 Cu2+ + 0.113498 L-Methionine + 0.0282247 UTP + 0.00793966 Ca2+ + 0.0544956 L-Tryptophan + 0.176189 L-Phenylalanine + 41.257 H+ + 0.11104 L-Tyrosine + 0.056954 L-Cysteine + 0.00793966 Tetrahydrofolate + 0.00793966 Cl- + 0.34746 L-Leucine + 0.0170804 dATP + 0.00793966 Putrescine + 0.0819482 L-Histidine + 0.161028 L-Proline + 0.148326 L-Asparagine + 0.00793966 Co2+ + 0.307716 L-Valine + 0.186842 L-Threonine + 0.00793966 Calomide + 0.00793966 10-Formyltetrahydrofolate + 0.00793966 K+ + 0.00793966 Riboflavin + 0.00979672 dGTP + 0.00793966 Mg + 0.00793966 Spermidine + 0.270429 L-Isoleucine + 0.00793966 5-Methyltetrahydrofolate + 0.00979672 dCTP + 0.0170804 TTP + 0.00793966 Siroheme + 0.00180606 Bactoprenyl diphosphate + 0.00793966 Fe2+ + 0.00793966 fe3 + 0.00180606 tcam + 0.00793966 ACP + 0.00793966 2-Demethylmenaquinone 8 + 0.00793966 Menaquinone 8 + 0.00858713 phosphatidylethanolamine dioctadecanoyl + 0.00858713 Phosphatidylglycerol dioctadecanoyl + 0.00793966 Ubiquinone-8 + 0.00180606 Peptidoglycan polymer (n subunits) + 0.00180606 glycerol teichoic acid (n=45), linked, unsubstituted + 0.00180606 glycerol teichoic acid (n=45), linked, D-ala substituted + 0.00180606 glycerol teichoic acid (n=45), linked, glucose substituted + 0.00858713 Diisoheptadecanoylphosphatidylethanolamine + 0.00858713 Dianteisoheptadecanoylphosphatidylethanolamine + 0.00858713 Diisoheptadecanoylphosphatidylglycerol + 0.00858713 Dianteisoheptadecanoylphosphatidylglycerol + 0.00180606 Stearoyllipoteichoic acid (n=24), linked, unsubstituted + 0.00180606 Isoheptadecanoyllipoteichoic acid (n=24), linked, unsubstituted + 0.00180606 Anteisoheptadecanoyllipoteichoic acid (n=24), linked, unsubstituted + 0.00180606 Stearoyllipoteichoic acid (n=24), linked, glucose substituted + 0.00180606 Isoheptadecanoyllipoteichoic acid (n=24), linked, glucose substituted + 0.00180606 Anteisoheptadecanoyllipoteichoic acid (n=24), linked, glucose substituted + 0.00180606 Stearoyllipoteichoic acid (n=24), linked, N-acetyl-D-glucosamine + 0.00180606 Isoheptadecanoyllipoteichoic acid (n=24), linked, N-acetyl-D-glucosamine + 0.00180606 Anteisoheptadecanoyllipoteichoic acid (n=24), linked, N-acetyl-D-glucosamine + 0.00180606 Stearoyllipoteichoic acid (n=24), linked, D-alanine substituted + 0.00180606 Isoheptadecanoyllipoteichoic acid (n=24), linked, D-alanine substituted + 0.00180606 Anteisoheptadecanoyllipoteichoic acid (n=24), linked, D-alanine substituted + 0.00858713 Stearoylcardiolipin (B. subtilis) + 0.00858713 Isoheptadecanoylcardiolipin (B. subtilis) + 0.00858713 Anteisoheptadecanoylcardiolipin (B. subtilis) + Protein biosynthesis + DNA replication + RNA transcription -> 45.354 H2O + 41.257 ADP + 41.2491 Phosphate + 0.184901 PPi + 0.00793966 Dimethylbenzimidazole + 0.00793966 Cobinamide + Biomass + 0.00793966 apo-ACP + 0.00722423 Peptidoglycan polymer (n-1 subunits) | cytosol | - | - | -
Peptidoglycan subunit synthesis | Undecaprenyl-diphospho-N-acetylmuramoyl--N-acetylglucosamine-L-ala-D-glu-meso-2-6-diaminopimeloyl-D-ala-D-ala + Peptidoglycan polymer (n-1 subunits) <-> Bactoprenyl diphosphate + Peptidoglycan polymer (n subunits) | cytosol | - | 47770__SBML_DOT$SBML_DOT__peg_._1065 or 47770__SBML_DOT$SBML_DOT__peg_._1085 or 47770__SBML_DOT$SBML_DOT__peg_._1471 | -
Teichoic acid (D-alanine substituted) export | Prenol-45n teichoic acid-alanine substituted + Peptidoglycan polymer (n-1 subunits) -> H+ + Undecaprenylphosphate + glycerol teichoic acid (n=45), linked, D-ala substituted | cytosol | 3.6.3.40 | - | -
Teichoic acid (unsubstituted) export | Prenol-45n teichoic acid + Peptidoglycan polymer (n-1 subunits) -> H+ + Undecaprenylphosphate + glycerol teichoic acid (n=45), linked, unsubstituted | cytosol | 3.6.3.40 | - | -
Teichoic acid (glucose substituted) export | Prenol-45n teichoic acid-glucose substituted + Peptidoglycan polymer (n-1 subunits) -> H+ + Undecaprenylphosphate + glycerol teichoic acid (n=45), linked, glucose substituted | cytosol | 3.6.3.40 | - | -
methionyl aminopeptidase | H2O + ala-L-Thr-L <-> L-Alanine + L-Threonine | cytosol | - | 47770__SBML_DOT$SBML_DOT__peg_._156 or 47770__SBML_DOT$SBML_DOT__peg_._1405 | -
aminopeptidase | H2O + Ala-Gln <-> L-Alanine + L-Glutamine | cytosol | 3.4.13.18 | 47770__SBML_DOT$SBML_DOT__peg_._156 or 47770__SBML_DOT$SBML_DOT__peg_._1405 | -
aminopeptidase | H2O + ala-L-asp-L <-> L-Alanine + L-Aspartate | cytosol | 3.4.13.18 | 47770__SBML_DOT$SBML_DOT__peg_._156 or 47770__SBML_DOT$SBML_DOT__peg_._1405 | -
aminopeptidase | H2O + Ala-His <-> L-Alanine + L-Histidine | cytosol | 3.4.13.18 | 47770__SBML_DOT$SBML_DOT__peg_._156 or 47770__SBML_DOT$SBML_DOT__peg_._1405 | -
methionyl aminopeptidase | H2O + H+ + met-L-ala-L <-> L-Alanine + L-Methionine | cytosol | - | 47770__SBML_DOT$SBML_DOT__peg_._156 or 47770__SBML_DOT$SBML_DOT__peg_._1405 | -
aminopeptidase | H2O + Gly-Met <-> Glycine + L-Methionine | cytosol | 3.4.13.18 | 47770__SBML_DOT$SBML_DOT__peg_._156 or 47770__SBML_DOT$SBML_DOT__peg_._1405 | -
Gly-Leu aminopeptidase | H2O + Gly-Leu <-> Glycine + L-Leucine | cytosol | 3.4.11.2 | 47770__SBML_DOT$SBML_DOT__peg_._156 or 47770__SBML_DOT$SBML_DOT__peg_._1405 | -
Glycodeoxycholate amidohydrolase | H2O + Glycodeoxycholate <-> Glycine + Deoxycholate | cytosol | 3.5.1.24 | 47770__SBML_DOT$SBML_DOT__peg_._1031 or 47770__SBML_DOT$SBML_DOT__peg_._2542 | -
methionyl aminopeptidase | H2O + gly-asn-L <-> Glycine + L-Asparagine | cytosol | - | 47770__SBML_DOT$SBML_DOT__peg_._156 or 47770__SBML_DOT$SBML_DOT__peg_._1405 | -
Taurodeoxycholate amidohydrolase | H2O + Taurodeoxycholate <-> Taurine + Deoxycholate | cytosol | 3.5.1.24 | 47770__SBML_DOT$SBML_DOT__peg_._1031 or 47770__SBML_DOT$SBML_DOT__peg_._2542 | -
thiazole phosphate synthesis | ATP + L-Tyrosine + L-Cysteine + 1-deoxy-D-xylulose5-phosphate -> H2O + CO2 + PPi + AMP + L-Alanine + 2 H+ + 4-Methyl-5--2-phosphoethyl-thiazole + 4-Hydroxy-benzylalcohol | cytosol | - | 47770__SBML_DOT$SBML_DOT__peg_._1667 | -
O-Acylcarnitine acylhydrolase | H2O + O-Acylcarnitine <-> Carboxylic acid + H+ + Carnitine | cytosol | 3.1.1.28 | 47770__SBML_DOT$SBML_DOT__peg_._946 | -
rxn07056 | H2O + Amide <-> NH3 + Carboxylic acid | cytosol | 3.5.1.1, 3.5.1.12, 3.5.1.19 | 47770__SBML_DOT$SBML_DOT__peg_._1937 | -
isohexadecanoyl-lipoteichoic acid synthesis (n=24), linked, unsubstituted | 24 CDPglycerol + Diglucosyl-1,2 diisohexadecanoylglycerol <-> 24 CMP + 24 H+ + Isohexadecanoyllipoteichoic acid (n=24), linked, unsubstituted | cytosol | 2.7.8.12 | 47770__SBML_DOT$SBML_DOT__peg_._2546 | -
isohexadecanoyl-lipoteichoic acid synthesis (n=24), unlinked, D-alanine substituted | 24 ATP + 24 D-Alanine + Isohexadecanoyllipoteichoic acid (n=24), linked, unsubstituted -> 24 PPi + 24 AMP + 48 H+ + Isohexadecanoyllipoteichoic acid (n=24), linked, D-alanine substituted | cytosol | - | 47770__SBML_DOT$SBML_DOT__peg_._1583 or 47770__SBML_DOT$SBML_DOT__peg_._732 | -
isohexadecanoyl-lipoteichoic acid synthesis (n=24), linked, glucose substituted | 24 UDP-glucose + Isohexadecanoyllipoteichoic acid (n=24), linked, unsubstituted <-> 24 UDP + Isohexadecanoyllipoteichoic acid (n=24), linked, glucose substituted | cytosol | 2.4.1.52 | 47770__SBML_DOT$SBML_DOT__peg_._2552 | -
DNA replication | -> DNA replication | cytosol | - | (47770__SBML_DOT$SBML_DOT__peg_._15 or 47770__SBML_DOT$SBML_DOT__peg_._449) and (47770__SBML_DOT$SBML_DOT__peg_._1854 or 47770__SBML_DOT$SBML_DOT__peg_._1881 or 47770__SBML_DOT$SBML_DOT__peg_._25) and 47770__SBML_DOT$SBML_DOT__peg_._1111 and 47770__SBML_DOT$SBML_DOT__peg_._1112 and 47770__SBML_DOT$SBML_DOT__peg_._1114 and 47770__SBML_DOT$SBML_DOT__peg_._1350 and 47770__SBML_DOT$SBML_DOT__peg_._1351 and 47770__SBML_DOT$SBML_DOT__peg_._1368 and 47770__SBML_DOT$SBML_DOT__peg_._1392 and 47770__SBML_DOT$SBML_DOT__peg_._1436 and 47770__SBML_DOT$SBML_DOT__peg_._1444 and 47770__SBML_DOT$SBML_DOT__peg_._1755 and 47770__SBML_DOT$SBML_DOT__peg_._1966 and 47770__SBML_DOT$SBML_DOT__peg_._1967 and 47770__SBML_DOT$SBML_DOT__peg_._2115 and 47770__SBML_DOT$SBML_DOT__peg_._2541 and 47770__SBML_DOT$SBML_DOT__peg_._322 and 47770__SBML_DOT$SBML_DOT__peg_._455 and 47770__SBML_DOT$SBML_DOT__peg_._456 | -
ATP:D-ribose-5-phosphate 1-phosphotransferase | ATP + H+ + ribose-5-phosphate <-> ADP + Ribose 1,5-bisphosphate | cytosol | 2.7.1.18 | 47770__SBML_DOT$SBML_DOT__peg_._652 | -
isohexadecanoyl-phosphatidate cytidylyltransferase | CTP + 1,2-diisohexadecanoyl-sn-glycerol 3-phosphate <-> PPi + H+ + CDP-1,2-diisohexadecanoylglycerol | cytosol | 2.7.7.41 | 47770__SBML_DOT$SBML_DOT__peg_._929 | -
isohexadecanoyl-CDPdiacylglycerol:sn-glycerol-3-phosphate 3-phosphatidyltransferase | Glycerol-3-phosphate + CDP-1,2-diisohexadecanoylglycerol <-> CMP + Diisohexadecanoylphosphatidylglycerophosphate | cytosol | 2.7.8.5 | 47770__SBML_DOT$SBML_DOT__peg_._956 | -
rxn03463 | CMP-N-acetylneuraminate + GT1a <-> CMP + H+ + GQ1 | cytosol | 2.4.99.8 | 47770__SBML_DOT$SBML_DOT__peg_._1398 | -
Acylneuraminyl hydrolase | Neu5Ac + GT1b <-> H2O + GQ1 | cytosol | 3.2.1.18 | 47770__SBML_DOT$SBML_DOT__peg_._1945 | -
Lactose galactohydrolase | H2O + LACT <-> D-Glucose + Galactose | cytosol | 3.2.1.108, 3.2.1.23 | 47770__SBML_DOT$SBML_DOT__peg_._2022 or 47770__SBML_DOT$SBML_DOT__peg_._1541 or 47770__SBML_DOT$SBML_DOT__peg_._2023 or 47770__SBML_DOT$SBML_DOT__peg_._1541 | -
Maltodextrin glucosidase (maltopentaose) | H2O + Maltopentaose <-> D-Glucose + Maltotetraose | cytosol | - | 47770__SBML_DOT$SBML_DOT__peg_._1206 | -
Maltodextrin glucosidase (maltohexaose) | H2O + Maltohexaose <-> D-Glucose + Maltopentaose | cytosol | - | 47770__SBML_DOT$SBML_DOT__peg_._1206 | -
Maltodextrin glucosidase (maltotetraose) | H2O + Maltotetraose <-> D-Glucose + Amylotriose | cytosol | - | 47770__SBML_DOT$SBML_DOT__peg_._1206 | -
D-glucose aldose-ketose-isomerase | D-Glucose <-> D-Fructose | cytosol | 5.3.1.5 | 47770__SBML_DOT$SBML_DOT__peg_._2200 | -
ATP:D-fructose 6-phosphotransferase | ATP + D-Fructose <-> ADP + H+ + D-fructose-6-phosphate | cytosol | 2.7.1.1, 2.7.1.4 | 47770__SBML_DOT$SBML_DOT__peg_._1122 | -
ITP:D-fructose-6-phosphate 1-phosphotransferase | ITP + D-fructose-6-phosphate <-> H+ + IDP + D-fructose-1,6-bisphosphate | cytosol | 2.7.1.11 | 47770__SBML_DOT$SBML_DOT__peg_._764 or 47770__SBML_DOT$SBML_DOT__peg_._765 | -
UTP:D-fructose-6-phosphate 1-phosphotransferase | UTP + D-fructose-6-phosphate <-> UDP + H+ + D-fructose-1,6-bisphosphate | cytosol | 2.7.1.11 | 47770__SBML_DOT$SBML_DOT__peg_._764 or 47770__SBML_DOT$SBML_DOT__peg_._765 | -
ADP:D-fructose-6-phosphate 1-phosphotransferase | ADP + D-fructose-6-phosphate <-> AMP + 2 H+ + D-fructose-1,6-bisphosphate | cytosol | 2.7.1.146 | 47770__SBML_DOT$SBML_DOT__peg_._2166 | -
CTP:D-fructose-6-phosphate 1-phosphotransferase | CTP + D-fructose-6-phosphate <-> H+ + CDP + D-fructose-1,6-bisphosphate | cytosol | 2.7.1.11 | 47770__SBML_DOT$SBML_DOT__peg_._764 or 47770__SBML_DOT$SBML_DOT__peg_._765 | -
D-Mannitol-1-phosphate:NAD+ 5-oxidoreductase | NAD + D-mannitol-1-phosphate <-> NADH + H+ + D-fructose-6-phosphate | cytosol | 1.1.1.17 | 47770__SBML_DOT$SBML_DOT__peg_._561 or 47770__SBML_DOT$SBML_DOT__peg_._561 | -
D-mannose-6-phosphate aldose-ketose-isomerase | D-mannose-6-phosphate <-> D-fructose-6-phosphate | cytosol | 5.3.1.8 | 47770__SBML_DOT$SBML_DOT__peg_._2206 | -
D-glucose-6-phosphate aldose-ketose-isomerase | D-glucose-6-phosphate <-> D-fructose-6-phosphate | cytosol | 5.3.1.9 | 47770__SBML_DOT$SBML_DOT__peg_._2200 | -
Maltodextrin glucosidase (maltoheptaose) | H2O + Maltoheptaose <-> D-Glucose + Maltohexaose | cytosol | - | 47770__SBML_DOT$SBML_DOT__peg_._1206 | -
beta-glucosidase (methyl-alpha-D-glucoside) | H2O + alpha-Methyl-D-glucoside <-> D-Glucose + Methanol | cytosol | 3.2.1.21 | 47770__SBML_DOT$SBML_DOT__peg_._1945 | -
beta-glucosidase | H2O + beta-Methylglucoside <-> D-Glucose + Methanol | cytosol | 3.2.1.21 | 47770__SBML_DOT$SBML_DOT__peg_._1945 | -
Gal-beta1->3GalNAc-beta1->4Gal-beta1->4Glc-beta1->1'Cer galactohydrolase | H2O + GA1 <-> Galactose + GA2 | cytosol | 3.2.1.23 | 47770__SBML_DOT$SBML_DOT__peg_._1541 | -
rxn06752 | H2O + GM2 <-> Neu5Ac + GA2 | cytosol | 3.2.1.18 | 47770__SBML_DOT$SBML_DOT__peg_._1945 | -
rxn06394 | Neu5Ac + LacCer <-> H2O + GM3 | cytosol | 3.2.1.18 | 47770__SBML_DOT$SBML_DOT__peg_._1945 | -
rxn03467 | H2O + GT1b <-> Neu5Ac + GD1b | cytosol | 3.2.1.18 | 47770__SBML_DOT$SBML_DOT__peg_._1945 | -
rxn06760 | Neu5Ac + GM1 <-> H2O + GD1a | cytosol | 3.2.1.18 | 47770__SBML_DOT$SBML_DOT__peg_._1945 | -
rxn03185 | CMP-N-acetylneuraminate + GD1a <-> CMP + H+ + GT1b | cytosol | 2.4.99.8 | 47770__SBML_DOT$SBML_DOT__peg_._1398 | -
rxn06759 | CMP-N-acetylneuraminate + GM1 <-> CMP + H+ + GD1b | cytosol | 2.4.99.8 | 47770__SBML_DOT$SBML_DOT__peg_._1398 | -
ATP:nucleoside-phosphate phosphotransferase | ATP + Nucleoside phosphate <-> ADP + NDP | cytosol | 2.7.4.4 | 47770__SBML_DOT$SBML_DOT__peg_._1394 | -
CDP-diacylglycerol synthetase (n-C14:1) | CTP + 1,2-ditetradec-7-enoyl-sn-glycerol 3-phosphate <-> PPi + H+ + CDP-1,2-ditetradec-7-enoylglycerol | cytosol | 2.7.7.41 | 47770__SBML_DOT$SBML_DOT__peg_._929 | -
Phosphatidylglycerol synthase (n-C14:1) | Glycerol-3-phosphate + CDP-1,2-ditetradec-7-enoylglycerol <-> CMP + Phosphatidylglycerophosphate ditetradec-7-enoyl | cytosol | 2.7.8.5 | 47770__SBML_DOT$SBML_DOT__peg_._956 | -
Glycerophosphodiester phosphodiesterase (Glycerophosphoglycerol) | H2O + Glycerophosphoglycerol <-> H+ + Glycerol-3-phosphate + Glycerol | cytosol | 3.1.4.46 | 47770__SBML_DOT$SBML_DOT__peg_._1288 or 47770__SBML_DOT$SBML_DOT__peg_._1517 or 47770__SBML_DOT$SBML_DOT__peg_._1898 | -
isopentadecanoyl-CDPdiacylglycerol:sn-glycerol-3-phosphate 3-phosphatidyltransferase | Glycerol-3-phosphate + CDP-1,2-diisopentadecanoylglycerol <-> CMP + Diisopentadecanoylphosphatidylglycerophosphate | cytosol | 2.7.8.5 | 47770__SBML_DOT$SBML_DOT__peg_._956 | -
anteisopentadecanoyl-CDPdiacylglycerol:sn-glycerol-3-phosphate 3-phosphatidyltransferase | Glycerol-3-phosphate + CDP-1,2-dianteisopentadecanoylglycerol <-> CMP + Dianteisopentadecanoylphosphatidylglycerophosphate | cytosol | 2.7.8.5 | 47770__SBML_DOT$SBML_DOT__peg_._956 | -
Phosphatidylglycerol synthase (n-C16:0) | Glycerol-3-phosphate + CDP-1,2-dihexadecanoylglycerol <-> CMP + Phosphatidylglycerophosphate dihexadecanoyl | cytosol | 2.7.8.5 | 47770__SBML_DOT$SBML_DOT__peg_._956 | -
Phosphatidylglycerol synthase (n-C18:1) | Glycerol-3-phosphate + CDP-1,2-dioctadec-11-enoylglycerol <-> CMP + Phosphatidylglycerophosphate dioctadec-11-enoyl | cytosol | 2.7.8.5 | 47770__SBML_DOT$SBML_DOT__peg_._956 | -
Phosphatidylglycerol synthase (n-C18:0) | Glycerol-3-phosphate + CDP-1,2-dioctadecanoylglycerol <-> CMP + Phosphatidylglycerophosphate dioctadecanoyl | cytosol | 2.7.8.5 | 47770__SBML_DOT$SBML_DOT__peg_._956 | -
anteisoheptadecanoyl-CDPdiacylglycerol:sn-glycerol-3-phosphate 3-phosphatidyltransferase | Glycerol-3-phosphate + CDP-1,2-dianteisoheptadecanoylglycerol <-> CMP + Dianteisoheptadecanoylphosphatidylglycerophosphate | cytosol | 2.7.8.5 | 47770__SBML_DOT$SBML_DOT__peg_._956 | -
anteisoheptadecanoyl-Phosphatidylglycerophosphate phosphohydrolase | H2O + Dianteisoheptadecanoylphosphatidylglycerophosphate -> Phosphate + H+ + Dianteisoheptadecanoylphosphatidylglycerol | cytosol | 3.1.3.27 | - | -
anteisoheptadecanoyl-cardiolipin synthase | 2 Dianteisoheptadecanoylphosphatidylglycerol -> Glycerol + Anteisoheptadecanoylcardiolipin (B. subtilis) | cytosol | - | - | -
Phosphatidylglycerol synthase (n-C14:0) | Glycerol-3-phosphate + CDP-1,2-ditetradecanoylglycerol <-> CMP + Phosphatidylglycerophosphate ditetradecanoyl | cytosol | 2.7.8.5 | 47770__SBML_DOT$SBML_DOT__peg_._956 | -
isoheptadecanoyl-CDPdiacylglycerol:sn-glycerol-3-phosphate 3-phosphatidyltransferase | Glycerol-3-phosphate + CDP-1,2-diisoheptadecanoylglycerol <-> CMP + Diisoheptadecanoylphosphatidylglycerophosphate | cytosol | 2.7.8.5 | 47770__SBML_DOT$SBML_DOT__peg_._956 | -
isoheptadecanoyl-Phosphatidylglycerophosphate phosphohydrolase | H2O + Diisoheptadecanoylphosphatidylglycerophosphate -> Phosphate + H+ + Diisoheptadecanoylphosphatidylglycerol | cytosol | 3.1.3.27 | - | -
isoheptadecanoyl-cardiolipin synthase | 2 Diisoheptadecanoylphosphatidylglycerol -> Glycerol + Isoheptadecanoylcardiolipin (B. subtilis) | cytosol | - | - | -
isotetradecanoyl-CDPdiacylglycerol:sn-glycerol-3-phosphate 3-phosphatidyltransferase | Glycerol-3-phosphate + CDP-1,2-diisotetradecanoylglycerol <-> CMP + Diisotetradecanoylphosphatidylglycerophosphate | cytosol | 2.7.8.5 | 47770__SBML_DOT$SBML_DOT__peg_._956 | -
Phosphatidylglycerol synthase (n-C12:0) | Glycerol-3-phosphate + CDP-1,2-didodecanoylglycerol <-> CMP + Phosphatidylglycerophosphate didodecanoyl | cytosol | 2.7.8.5 | 47770__SBML_DOT$SBML_DOT__peg_._956 | -
Phosphatidylglycerol synthase (n-C16:1) | Glycerol-3-phosphate + CDP-1,2-dihexadec-9-enoylglycerol <-> CMP + Phosphatidylglycerophosphate dihexadec-9-enoyl | cytosol | 2.7.8.5 | 47770__SBML_DOT$SBML_DOT__peg_._956 | -
isoheptadecanoyl-glycerol-3-phosphate O-acyltransferase | Glycerol-3-phosphate + fa11coa -> CoA + 1-isoheptadecanoyl-sn-glycerol 3-phosphate | cytosol | 2.3.1.15 | - | -
isoheptadecanoyl-1-acylglycerol-3-phosphate O-acyltransferase | fa11coa + 1-isoheptadecanoyl-sn-glycerol 3-phosphate -> CoA + H+ + 1,2-diisoheptadecanoyl-sn-glycerol 3-phosphate | cytosol | 2.3.1.51 | - | -
isoheptadecanoyl-phosphatidate cytidylyltransferase | CTP + 1,2-diisoheptadecanoyl-sn-glycerol 3-phosphate <-> PPi + H+ + CDP-1,2-diisoheptadecanoylglycerol | cytosol | 2.7.7.41 | 47770__SBML_DOT$SBML_DOT__peg_._929 | -
isoheptadecanoyl-CDPdiacylglycerol-serine O-phosphatidyltransferase | L-Serine + CDP-1,2-diisoheptadecanoylglycerol -> CMP + 2 H+ + Diisoheptadecanoylphosphatidylserine | cytosol | 2.7.8.8 | - | -
isoheptadecanoyl-phosphatidylserine decarboxylase | 2 H+ + Diisoheptadecanoylphosphatidylserine -> CO2 + Diisoheptadecanoylphosphatidylethanolamine | cytosol | 4.1.1.65 | - | -
isoheptadecanoyl-phosphatidic acid phosphatase | H2O + 1,2-diisoheptadecanoyl-sn-glycerol 3-phosphate -> Phosphate + H+ + 1,2-Diisoheptadecanoyl-sn-glycerol | cytosol | 3.1.3.4 | - | -
isoheptadecanoyl-UDP-glucosyltransferase (monoglucosyl) | UDP-glucose + 1,2-Diisoheptadecanoyl-sn-glycerol -> UDP + Monoglucosyl-1,2 diisoheptadecanoylglycerol | cytosol | - | - | -
isoheptadecanoyl-UDP-glucosyltransferase (diglucosyl) | UDP-glucose + Monoglucosyl-1,2 diisoheptadecanoylglycerol -> UDP + Diglucosyl-1,2 diisoheptadecanoylglycerol | cytosol | - | - | -
isoheptadecanoyl-lipoteichoic acid synthesis (n=24), linked, unsubstituted | 24 CDPglycerol + Diglucosyl-1,2 diisoheptadecanoylglycerol <-> 24 CMP + 24 H+ + Isoheptadecanoyllipoteichoic acid (n=24), linked, unsubstituted | cytosol | 2.7.8.12 | 47770__SBML_DOT$SBML_DOT__peg_._2546 | -
isoheptadecanoyl-lipoteichoic acid synthesis (n=24), linked, glucose substituted | 24 UDP-glucose + Isoheptadecanoyllipoteichoic acid (n=24), linked, unsubstituted <-> 24 UDP + Isoheptadecanoyllipoteichoic acid (n=24), linked, glucose substituted | cytosol | 2.4.1.52 | 47770__SBML_DOT$SBML_DOT__peg_._2552 | -
isoheptadecanoyl-lipoteichoic acid synthesis (n=24), unlinked, D-alanine substituted | 24 ATP + 24 D-Alanine + Isoheptadecanoyllipoteichoic acid (n=24), linked, unsubstituted -> 24 PPi + 24 AMP + 48 H+ + Isoheptadecanoyllipoteichoic acid (n=24), linked, D-alanine substituted | cytosol | - | 47770__SBML_DOT$SBML_DOT__peg_._1583 or 47770__SBML_DOT$SBML_DOT__peg_._732 | -
isoheptadecanoyl-lipoteichoic acid synthesis (n=24), linked, N-acetylglucosamine substituted | 24 UDP-N-acetylglucosamine + Isoheptadecanoyllipoteichoic acid (n=24), linked, unsubstituted -> 24 UDP + Isoheptadecanoyllipoteichoic acid (n=24), linked, N-acetyl-D-glucosamine | cytosol | 2.7.8.- | - | -
Lysophospholipase L2 (2-acylglycerophosphotidate, n-C18:0) | 2 H+ + Glycerol-3-phosphate + ocdca -> H2O + 2-octadecanoyl-sn-glycerol 3-phosphate | cytosol | 3.1.1.5 | - | -
Phospholipase A1 (phosphatidate, n-C18:0) (periplasm) | H+ + ocdca + 2-octadecanoyl-sn-glycerol 3-phosphate -> H2O + 1,2-dioctadecanoyl-sn-glycerol 3-phosphate | cytosol | 3.1.1.32 | - | -
CDP-diacylglycerol synthetase (n-C18:0) | CTP + 1,2-dioctadecanoyl-sn-glycerol 3-phosphate <-> PPi + H+ + CDP-1,2-dioctadecanoylglycerol | cytosol | 2.7.7.41 | 47770__SBML_DOT$SBML_DOT__peg_._929 | -
Phosphatidate phosphatase (n-C18:0) | H2O + 1,2-dioctadecanoyl-sn-glycerol 3-phosphate -> Phosphate + H+ + 1,2-Diacyl-sn-glycerol dioctadecanoyl | cytosol | 3.1.3.4 | - | -
stearoyl-UDP-glucosyltransferase (monoglucosyl) | UDP-glucose + 1,2-Diacyl-sn-glycerol dioctadecanoyl -> UDP + Monoglucosyl-1,2 distearoylglycerol | cytosol | - | - | -
stearoyl-UDP-glucosyltransferase (diglucosyl) | UDP-glucose + Monoglucosyl-1,2 distearoylglycerol -> UDP + Diglucosyl-1,2 distearoylglycerol | cytosol | - | - | -
stearoyl-lipoteichoic acid synthesis (n=24), linked, unsubstituted | 24 CDPglycerol + Diglucosyl-1,2 distearoylglycerol <-> 24 CMP + 24 H+ + Stearoyllipoteichoic acid (n=24), linked, unsubstituted | cytosol | 2.7.8.12 | 47770__SBML_DOT$SBML_DOT__peg_._2546 | -
stearoyl-lipoteichoic acid synthesis (n=24), linked, glucose substituted | 24 UDP-glucose + Stearoyllipoteichoic acid (n=24), linked, unsubstituted <-> 24 UDP + Stearoyllipoteichoic acid (n=24), linked, glucose substituted | cytosol | 2.4.1.52 | 47770__SBML_DOT$SBML_DOT__peg_._2552 | -
stearoyl-lipoteichoic acid synthesis (n=24), unlinked, D-alanine substituted | 24 ATP + 24 D-Alanine + Stearoyllipoteichoic acid (n=24), linked, unsubstituted -> 24 PPi + 24 AMP + 48 H+ + Stearoyllipoteichoic acid (n=24), linked, D-alanine substituted | cytosol | - | 47770__SBML_DOT$SBML_DOT__peg_._1583 or 47770__SBML_DOT$SBML_DOT__peg_._732 | -
stearoyl-lipoteichoic acid synthesis (n=24), linked, N-acetylglucosamine substituted | 24 UDP-N-acetylglucosamine + Stearoyllipoteichoic acid (n=24), linked, unsubstituted -> 24 UDP + Stearoyllipoteichoic acid (n=24), linked, N-acetyl-D-glucosamine | cytosol | 2.7.8.- | - | -
anteisoheptadecanoyl-glycerol-3-phosphate O-acyltransferase | Glycerol-3-phosphate + fa12coa -> CoA + 1-anteisoheptadecanoyl-sn-glycerol 3-phosphate | cytosol | 2.3.1.15 | - | -
anteisoheptadecanoyl-1-acylglycerol-3-phosphate O-acyltransferase | fa12coa + 1-anteisoheptadecanoyl-sn-glycerol 3-phosphate -> CoA + H+ + 1,2-dianteisoheptadecanoyl-sn-glycerol 3-phosphate | cytosol | 2.3.1.51 | - | -
anteisoheptadecanoyl-phosphatidate cytidylyltransferase | CTP + 1,2-dianteisoheptadecanoyl-sn-glycerol 3-phosphate <-> PPi + H+ + CDP-1,2-dianteisoheptadecanoylglycerol | cytosol | 2.7.7.41 | 47770__SBML_DOT$SBML_DOT__peg_._929 | -
anteisoheptadecanoyl-CDPdiacylglycerol-serine O-phosphatidyltransferase | L-Serine + CDP-1,2-dianteisoheptadecanoylglycerol -> CMP + 2 H+ + Dianteisoheptadecanoylphosphatidylserine | cytosol | 2.7.8.8 | - | -
anteisoheptadecanoyl-phosphatidylserine decarboxylase | 2 H+ + Dianteisoheptadecanoylphosphatidylserine -> CO2 + Dianteisoheptadecanoylphosphatidylethanolamine | cytosol | 4.1.1.65 | - | -
anteisoheptadecanoyl-phosphatidic acid phosphatase | H2O + 1,2-dianteisoheptadecanoyl-sn-glycerol 3-phosphate -> Phosphate + H+ + 1,2-Dianteisoheptadecanoyl-sn-glycerol | cytosol | 3.1.3.4 | - | -
anteisoheptadecanoyl-UDP-glucosyltransferase (monoglucosyl) | UDP-glucose + 1,2-Dianteisoheptadecanoyl-sn-glycerol -> UDP + Monoglucosyl-1,2 dianteisoheptadecanoylglycerol | cytosol | - | - | -
anteisoheptadecanoyl-UDP-glucosyltransferase (diglucosyl) | UDP-glucose + Monoglucosyl-1,2 dianteisoheptadecanoylglycerol -> UDP + Diglucosyl-1,2 dianteisoheptadecanoylglycerol | cytosol | - | - | -
anteisoheptadecanoyl-lipoteichoic acid synthesis (n=24), linked, unsubstituted | 24 CDPglycerol + Diglucosyl-1,2 dianteisoheptadecanoylglycerol <-> 24 CMP + 24 H+ + Anteisoheptadecanoyllipoteichoic acid (n=24), linked, unsubstituted | cytosol | 2.7.8.12 | 47770__SBML_DOT$SBML_DOT__peg_._2546 | -
anteisoheptadecanoyl-lipoteichoic acid synthesis (n=24), linked, glucose substituted | 24 UDP-glucose + Anteisoheptadecanoyllipoteichoic acid (n=24), linked, unsubstituted <-> 24 UDP + Anteisoheptadecanoyllipoteichoic acid (n=24), linked, glucose substituted | cytosol | 2.4.1.52 | 47770__SBML_DOT$SBML_DOT__peg_._2552 | -
anteisoheptadecanoyl-lipoteichoic acid synthesis (n=24), unlinked, D-alanine substituted | 24 ATP + 24 D-Alanine + Anteisoheptadecanoyllipoteichoic acid (n=24), linked, unsubstituted -> 24 PPi + 24 AMP + 48 H+ + Anteisoheptadecanoyllipoteichoic acid (n=24), linked, D-alanine substituted | cytosol | - | 47770__SBML_DOT$SBML_DOT__peg_._1583 or 47770__SBML_DOT$SBML_DOT__peg_._732 | -
anteisoheptadecanoyl-lipoteichoic acid synthesis (n=24), linked, N-acetylglucosamine substituted | 24 UDP-N-acetylglucosamine + Anteisoheptadecanoyllipoteichoic acid (n=24), linked, unsubstituted -> 24 UDP + Anteisoheptadecanoyllipoteichoic acid (n=24), linked, N-acetyl-D-glucosamine | cytosol | 2.7.8.- | - | -
NADH dehydrogenase (menaquinone-8 & 0 protons) | NADH + H+ + Menaquinone 8 -> NAD + Menaquinol 8 | cytosol | 1.6.5.3 | 47770__SBML_DOT$SBML_DOT__peg_._1307 | -
quinone reductase | NADH + H+ + 2-Demethylmenaquinone 8 -> NAD + 2-Demethylmenaquinol 8 | cytosol | 1.6.5.2, 1.6.5.3 | 47770__SBML_DOT$SBML_DOT__peg_._1307 | -
rxn02687 | NAD + (R)-Mandelate <-> NADH + H+ + Benzoylformate | cytosol | 1.1.1.379, 1.2.1.- | 47770__SBML_DOT$SBML_DOT__peg_._341 | -
2-Aryl-2-methylmalonate carboxy-lyase | H+ + 2-Aryl-2-methylmalonate <-> CO2 + 2-Arylpropionate | cytosol | 4.1.1.76 | 47770__SBML_DOT$SBML_DOT__peg_._1454 | -
ATP:sedoheptulose 1-phosphotransferase | ATP + Volemulose <-> ADP + Sedoheptulose 1-phosphate | cytosol | 2.7.1.3 | 47770__SBML_DOT$SBML_DOT__peg_._1019 or 47770__SBML_DOT$SBML_DOT__peg_._99 | -
reduced-riboflavin:NAD+ oxidoreductase | NADH + 2 H+ + Riboflavin <-> NAD + Reduced riboflavin | cytosol | 1.5.1.30, 1.5.1.41 | 47770__SBML_DOT$SBML_DOT__peg_._1401 | -
NAD kinase (dTTP) | NAD + TTP <-> NADP + H+ + dTDP | cytosol | 2.7.1.23 | 47770__SBML_DOT$SBML_DOT__peg_._183 | -
methionyl aminopeptidase | H2O + gly-pro-L -> Glycine + L-Proline | cytosol | - | 47770__SBML_DOT$SBML_DOT__peg_._156 or 47770__SBML_DOT$SBML_DOT__peg_._1405 | -
isotetradecanoyl-phosphatidate cytidylyltransferase | CTP + 1,2-diisotetradecanoyl-sn-glycerol 3-phosphate <-> PPi + H+ + CDP-1,2-diisotetradecanoylglycerol | cytosol | 2.7.7.41 | 47770__SBML_DOT$SBML_DOT__peg_._929 | -
lactate oxidation | L-Lactate + Ubiquinone-8 -> Pyruvate + Ubiquinol-8 | cytosol | 1.1.2.3 | 47770__SBML_DOT$SBML_DOT__peg_._1173 or 47770__SBML_DOT$SBML_DOT__peg_._270 or 47770__SBML_DOT$SBML_DOT__peg_._602 | -